One subsystem of all_models_refined (auz107/DS_Lab), a genome-scale metabolic model of Escherichia coli: 22 reactions and 33 genes.

1. enolase, EC 4.2.1.11
   D-Glycerate 2-phosphate <-> H2O + Phosphoenolpyruvate  (cytosol)
   Genes: eno [b2779]

2. pyruvate kinase, EC 2.7.1.40
   ADP + H+ + Phosphoenolpyruvate -> ATP + Pyruvate  (cytosol)
   Genes: pykA [b1854] or pykF [b1676]

3. pyruvate dehydrogenase, EC 1.2.1, 1.2.1.51, 1.2.4.1
   CoA + NAD+ + Pyruvate -> Acetyl-CoA + CO2 + NADH  (cytosol)
   Genes: aceE [b0114] and aceF [b0115] and lpd [b0116]

4. phosphoenolpyruvate synthase, EC 2.7.9.2
   ATP + H2O + Pyruvate -> AMP + 2 H+ + Phosphoenolpyruvate + Phosphate  (cytosol)
   Genes: ppsA [b1702]

5. Glucose-1-phosphatase, EC 3.1.3.10
   D-Glucose 1-phosphate + H2O -> D-Glucose + Phosphate  (periplasm)
   Genes: agp [b1002]

6. phosphoglycerate mutase, EC 5.4.2.1, 5.4.2.11, 5.4.2.12
   D-Glycerate 2-phosphate <-> 3-Phospho-D-glycerate  (cytosol)
   Genes: gpmM [b3612] or ytjC [b4395] or gpmA [b0755]

7. phosphoglycerate kinase, EC 2.7.2.3
   3-Phospho-D-glycerate + ATP <-> 3-Phospho-D-glyceroyl phosphate + ADP  (cytosol)
   Genes: pgk [b2926]

8. glyceraldehyde-3-phosphate dehydrogenase, EC 1.2.1.12, 1.2.1.59
   Glyceraldehyde 3-phosphate + NAD+ + Phosphate <-> 3-Phospho-D-glyceroyl phosphate + H+ + NADH  (cytosol)
   Genes: gapA [b1779]

9. fructose 6-phosphate aldolase, EC 4.1.2
   D-Fructose 6-phosphate <-> Dihydroxyacetone + Glyceraldehyde 3-phosphate  (cytosol)
   Genes: fsaA [b0825] or fsaB [b3946]

10. fructose-bisphosphate aldolase, EC 4.1.2.13
   D-Fructose 1,6-bisphosphate <-> Dihydroxyacetone phosphate + Glyceraldehyde 3-phosphate  (cytosol)
   Genes: fbaB [b2097] or ydjI [b1773] or fbaA [b2925]

11. triose-phosphate isomerase, EC 5.3.1.1
   Dihydroxyacetone phosphate <-> Glyceraldehyde 3-phosphate  (cytosol)
   Genes: tpiA [b3919]

12. fructose-bisphosphatase, EC 3.1.3.11
   D-Fructose 1,6-bisphosphate + H2O -> D-Fructose 6-phosphate + Phosphate  (cytosol)
   Genes: glpX [b3925] or fbp [b4232] or yggF [b2930]

13. phosphofructokinase, EC 2.7.1.11
   ATP + D-Fructose 6-phosphate -> ADP + D-Fructose 1,6-bisphosphate + H+  (cytosol)
   Genes: pfkA [b3916] or pfkB [b1723]

14. glucose-6-phosphate isomerase, EC 5.3.1.9
   D-Glucose 6-phosphate <-> D-Fructose 6-phosphate  (cytosol)
   Genes: pgi [b4025]

15. glucose-6-phosphate phosphatase, EC 3.1.3.58, 3.1.3.9
   D-Glucose 6-phosphate + H2O -> D-Glucose + Phosphate  (cytosol)
   Genes: ybiV [b0822]

16. hexokinase (D-glucose:ATP), EC 2.7.1.1, 2.7.1.2
   ATP + D-Glucose -> ADP + D-Glucose 6-phosphate + H+  (cytosol)
   Genes: glk [b2388]

17. 1,4-alpha-glucan branching enzyme (glycogen -> bglycogen), EC 2.4.1.18
   Glycogen -> branching glycogen  (cytosol)
   Genes: glgB [b3432]

18. glycogen phosphorylase, EC 2.4.1.1
   branching glycogen + Phosphate -> D-Glucose 1-phosphate  (cytosol)
   Genes: malP [b3417] or glgP [b3428]

19. glucose-1-phosphate adenylyltransferase, EC 2.7.7.27
   ATP + D-Glucose 1-phosphate + H+ -> ADPglucose + Diphosphate  (cytosol)
   Genes: glgC [b3430]

20. glycogen synthase (ADPGlc), EC 2.4.1.21
   ADPglucose -> ADP + Glycogen + H+  (cytosol)
   Genes: glgA [b3429]

21. glycogen phosphorylase
   Glycogen + Phosphate -> D-Glucose 1-phosphate  (cytosol)
   Genes: glgP [b3428] or malP [b3417]

22. glycogen debranching enzyme (bglycogen -> glycogen), EC 2.4.1.18
   branching glycogen -> Glycogen  (cytosol)
   Genes: glgX [b3431]

Subsystem: Glycolysis/Gluconeogenesis